272944.4 (emmamglass/ProbioticsAndWomensHealth): genome-scale metabolic model of Rickettsia conorii str. Malish 7
File 272944.4.sbml in the GitHub repository emmamglass/ProbioticsAndWomensHealth.

The model has 648 reactions, 766 metabolites and 331 genes. Metabolites by compartment: cytosol 713, extracellular 53.
The model file names no subsystems; reactions are grouped by the subsystem or pathway that their identifiers have in BiGG, VMH, KEGG or MetaCyc, so a group may be only a fragment of its pathway.

Subsystems (reactions, genes):
- Reactions with no subsystem: 81, 52
- Exchange and demand reactions: 54, 0
- Transport: 47, 0
- Fatty acid biosynthesis: 38, 6
- Purine metabolism: 33, 32
- Pyrimidine metabolism: 24, 20
- Metabolism of xenobiotics by cytochrome P450: 19, 1
- Ubiquinone and other terpenoid-quinone biosynthesis: 17, 18
- Porphyrin and chlorophyll metabolism: 16, 16
- Valine, leucine and isoleucine degradation: 15, 6
- Fatty acid elongation: 15, 7
- Citrate cycle (TCA cycle): 12, 15
- Alanine, aspartate and glutamate metabolism: 11, 9
- One carbon pool by folate: 11, 7
- Glycine, serine and threonine metabolism: 11, 12
- Folate biosynthesis: 11, 8
- Lipopolysaccharide biosynthesis: 10, 13
- Cysteine and methionine metabolism: 10, 11
- Glycerophospholipid metabolism: 10, 8
- Lysine biosynthesis: 9, 10
- Nicotinate and nicotinamide metabolism: 8, 9
- Phenylalanine metabolism: 6, 8
- Peptidoglycan biosynthesis: 6, 7
- Glycolysis / Gluconeogenesis: 6, 7
- Phenylalanine, tyrosine and tryptophan biosynthesis: 6, 4
- Terpenoid backbone biosynthesis: 6, 5
- Nitrogen metabolism: 6, 4
- Amino sugar and nucleotide sugar metabolism: 6, 5
- Fructose and mannose metabolism: 5, 10
- Pantothenate and CoA biosynthesis: 5, 3
- Pentose phosphate pathway: 4, 7
- Glyoxylate and dicarboxylate metabolism: 4, 7
- Selenocompound metabolism: 4, 11
- Fatty Acid Degradation: 4, 6
- Benzoate degradation: 4, 5
- Biotin metabolism: 4, 4
- Tyrosine metabolism: 4, 1
- Starch and sucrose metabolism: 3, 2
- Phenylpropanoid biosynthesis: 3, 2
- Aminobenzoate degradation: 3, 4
- Arginine and proline metabolism: 3, 4
- Vitamin B6 metabolism: 3, 2
- Biosynthesis of unsaturated fatty acids: 3, 2
- Limonene and pinene degradation: 3, 2
- Pyruvate metabolism: 3, 4
- Glutathione metabolism: 3, 2
- Glycerolipid metabolism: 3, 2
- Thiamine metabolism: 3, 2
- Monoterpenoid biosynthesis: 3, 1
- Cyanoamino acid metabolism: 2, 1
- Synthesis and degradation of ketone bodies: 2, 5
- Tryptophan metabolism: 2, 4
- Propanoate metabolism: 2, 5
- Taurine and hypotaurine metabolism: 2, 5
- Geraniol degradation: 2, 1
- D-Alanine metabolism: 2, 3
- D-Glutamine and D-glutamate metabolism: 2, 2
- Methane metabolism: 2, 2
- Aminoacyl-tRNA biosynthesis: 2, 3
- Riboflavin metabolism: 2, 2
- Inositol phosphate metabolism: 2, 2
- Streptomycin biosynthesis: 2, 3
- Styrene degradation: 2, 3
- pyoverdine I biosynthesis: 2, 0
- archaetidylserine and archaetidylethanolamine biosynthesis: 2, 0
- pyruvate fermentation to acetate and lactate I: 1, 5
- superpathway of cytosolic glycolysis (plants), pyruvate dehydrogenase and TCA cycle: 1, 5
- C5-Branched dibasic acid metabolism: 1, 2
- beta-Alanine metabolism: 1, 2
- Penicillin and cephalosporin biosynthesis: 1, 1
- N-Glycan biosynthesis: 1, 1
- cyanate degradation: 1, 1
- Ether lipid metabolism: 1, 1
- Sulfur metabolism: 1, 1
- Kdo transfer to lipid IVA III (Chlamydia): 1, 3
- molybdenum cofactor biosynthesis: 1, 3
- Steroid degradation: 1, 1
- Galactose metabolism: 1, 1
- acetyl-CoA fermentation to butanoate II: 1, 1
- Ascorbate and aldarate metabolism: 1, 1
- enterobacterial common antigen biosynthesis: 1, 1
- unsaturated, even numbered fatty acid beta-oxidation: 1, 1
- Xylene degradation: 1, 1
- Chloroalkane and chloroalkene degradation: 1, 1
- Drug metabolism - cytochrome P450: 1, 1
- gallate degradation II: 1, 1
- Sphingolipid metabolism: 1, 1
- Steroid hormone biosynthesis: 1, 1
- superpathway of (Kdo)2-lipid A biosynthesis: 1, 1
- Lipoic acid metabolism: 1, 2
- Lysine degradation: 1, 1
- nitrate reduction I (denitrification): 1, 0
- iron reduction and absorption: 1, 0
- 4-aminophenol degradation: 1, 0
- L-isoleucine biosynthesis V: 1, 0
- L-lysine biosynthesis I: 1, 0
- nitrogen fixation II (flavodoxin): 1, 0
- L-methionine biosynthesis IV (archaea): 1, 0
- Bisphenol degradation: 1, 0
- nitrate reduction II (assimilatory): 1, 0
- oxalate degradation I: 1, 0
- nitrite-dependent anaerobic methane oxidation: 1, 0
- 1,3-propanediol biosynthesis (engineered): 1, 0

Biomass reaction Biomass Reaction: 0.4 Protein biosynthesis + 0.15 RNA transcription + 0.05 DNA replication + 0.05 Lipid + 0.2 Cofactor Pool + 20 H2O + 20 ATP => Biomass + 20 ADP + 20 Phosphate